One subsystem of AGORA2 Helicobacter pylori SJM180, a genome-scale metabolic model of Helicobacter pylori SJM180, version 2.01: 35 reactions and 26 genes.
Reactions are grouped by the subsystem they have in other AGORA2 strains.

reaction | equation | compartment | EC | gene rule | PMID
R07384 | CMP + 2 proton + Plasmenylethanolamine <=> 1-Alkenyl-2-acylglycerol + CDP-ethanolamine(1-) | cytoplasm | - | WP_013356367.1 or HPSJM_RS02365 | -
Ethanolamine ammonia-lyase | Ethanolamine => Acetaldehyde + Ammonium | cytoplasm | 4.3.1.7 | HPSJM_RS05310 or WP_000893878.1 | -
glucosamine-1-phosphate N-acetyltransferase | Acetyl-CoA + D-Glucosamine 1-phosphate => N-Acetyl-D-glucosamine 1-phosphate + Coenzyme A + proton | cytoplasm | 2.3.1.157 | 765962.4.691_5_4.peg | -
glutamine synthetase (uaaAgld) | ATP + Ammonium + Undecaprenyl-diphospho-N-acetylmuramoyl-(N-acetylglucosamine)-L-alanyl-D-glutamyl-L-lysyl-D-alanyl-D-alanine => ADP + proton + hydrogenphosphate + Undecaprenyl-diphospho-N-acetylmuramoyl-(N-acetylglucosamine)-L-alanyl-D-glutaminyl-L-lysyl-D-alanyl-D-alanine | cytoplasm | 6.3.1.2 | HPSJM_RS02595 | -
Hexadecanoyl(palmitoyl)-glycerol-3-phosphate O-acyltransferase | Glycerol 3-phosphate + fa6coa,Iso-C16:0 CoA Isohexadecanoyl-CoA <=> 1-hexadecanoyl-sn-glycerol 3-phosphate + Coenzyme A | cytoplasm | - | WP_041199414.1 or (HPSJM_RS07440 and HPSJM_RS01035) | -
phosphoglucosamine mutase | D-Glucosamine 1-phosphate <=> D-Glucosamine 6-phosphate | cytoplasm | 5.4.2.10 | 765962.4.1277_3.peg or 765962.4.85_3.peg | -
Stearoyl-glycerol-3-phosphate O-acyltransferase | Glycerol 3-phosphate + Stearoyl-CoA (n-C18:0CoA) => 1-octadecanoyl-sn-glycerol 3-phosphate + Coenzyme A | cytoplasm | - | WP_041199414.1 or (HPSJM_RS07440 and HPSJM_RS01035) | -
Tetradecanoyl-CoA(myristoyl)-glycerol-3-phosphate O-acyltransferase | Glycerol 3-phosphate + Tetradecanoyl-CoA (n-C14:0CoA) <=> 1-tetradecanoyl-sn-glycerol 3-phosphate + Coenzyme A | cytoplasm | - | WP_041199414.1 or (HPSJM_RS01035 and HPSJM_RS07440) | -
DTDP-4-Dehydrorhamnose 3, 5-Epimerase | dTDP-4-dehydro-6-deoxy-alpha-D-glucose(2-) => dTDP-4-dehydro-6-deoxy-L-mannose(2-) | cytoplasm | 5.1.3.13 | - | -
myristoyl-lipoteichoic acid synthesis (n=24), linked, N-acetylglucosamine substituted | Myristoyllipoteichoic acid (n=24), linked, unsubstituted + 24 UDP-N-acetyl-alpha-D-glucosamine(2-) <=> 24 proton + Myristoyllipoteichoic acid (n=24), linked, N-acetyl-D-glucosamine + 24 UDP | cytoplasm | 2.7.8.- | HPSJM_RS07870 | -
palmitoyl-lipoteichoic acid synthesis (n=24), linked, N-acetylglucosamine substituted | Palmitoyllipoteichoic acid (n=24), linked, unsubstituted + 24 UDP-N-acetyl-alpha-D-glucosamine(2-) <=> 24 proton + Palmitoyllipoteichoic acid (n=24), linked, N-acetyl-D-glucosamine + 24 UDP | cytoplasm | 2.7.8.- | HPSJM_RS07870 | -
stearoyl-lipoteichoic acid synthesis (n=24), linked, N-acetylglucosamine substituted | Stearoyllipoteichoic acid (n=24), linked, unsubstituted + 24 UDP-N-acetyl-alpha-D-glucosamine(2-) <=> 24 proton + Stearoyllipoteichoic acid (n=24), linked, N-acetyl-D-glucosamine + 24 UDP | cytoplasm | 2.7.8.- | HPSJM_RS07870 | -
anteisopentadecanoyl-lipoteichoic acid synthesis (n=24), linked, N-acetylglucosamine substituted | Anteisopentadecanoyllipoteichoic acid (n=24), linked, unsubstituted + 24 UDP-N-acetyl-alpha-D-glucosamine(2-) <=> Anteisopentadecanoyllipoteichoic acid (n=24), linked, N-acetyl-D-glucosamine + 24 proton + 24 UDP | cytoplasm | 2.7.8.- | HPSJM_RS07870 | -
anteisoheptadecanoyl-lipoteichoic acid synthesis (n=24), linked, N-acetylglucosamine substituted | Anteisoheptadecanoyllipoteichoic acid (n=24), linked, unsubstituted + 24 UDP-N-acetyl-alpha-D-glucosamine(2-) <=> Anteisoheptadecanoyllipoteichoic acid (n=24), linked, N-acetyl-D-glucosamine + 24 proton + 24 UDP | cytoplasm | 2.7.8.- | HPSJM_RS07870 | -
isotetradecanoyl-lipoteichoic acid synthesis (n=24), linked, N-acetylglucosamine substituted | Isotetradecanoyllipoteichoic acid (n=24), linked, unsubstituted + 24 UDP-N-acetyl-alpha-D-glucosamine(2-) <=> 24 proton + Isotetradecanoyllipoteichoic acid (n=24), linked, N-acetyl-D-glucosamine + 24 UDP | cytoplasm | 2.7.8.- | HPSJM_RS07870 | -
isopentadecanoyl-lipoteichoic acid synthesis (n=24), linked, N-acetylglucosamine substituted | Isopentadecanoyllipoteichoic acid (n=24), linked, unsubstituted + 24 UDP-N-acetyl-alpha-D-glucosamine(2-) <=> 24 proton + Isopentadecanoyllipoteichoic acid (n=24), linked, N-acetyl-D-glucosamine + 24 UDP | cytoplasm | 2.7.8.- | HPSJM_RS07870 | -
isohexadecanoyl-lipoteichoic acid synthesis (n=24), linked, N-acetylglucosamine substituted | Isohexadecanoyllipoteichoic acid (n=24), linked, unsubstituted + 24 UDP-N-acetyl-alpha-D-glucosamine(2-) <=> 24 proton + Isohexadecanoyllipoteichoic acid (n=24), linked, N-acetyl-D-glucosamine + 24 UDP | cytoplasm | 2.7.8.- | HPSJM_RS07870 | -
isoheptadecanoyl-lipoteichoic acid synthesis (n=24), linked, N-acetylglucosamine substituted | Isoheptadecanoyllipoteichoic acid (n=24), linked, unsubstituted + 24 UDP-N-acetyl-alpha-D-glucosamine(2-) <=> 24 proton + Isoheptadecanoyllipoteichoic acid (n=24), linked, N-acetyl-D-glucosamine + 24 UDP | cytoplasm | 2.7.8.- | HPSJM_RS07870 | -
UDP-N-acetylenolpyruvoylglucosamine reductase | proton + Nicotinamide adenine dinucleotide phosphate - reduced + UDP-N-acetyl-3-O-(1-carboxyvinyl)-D-glucosamine => Nicotinamide adenine dinucleotide phosphate + UDP-N-acetylmuramate | cytoplasm | 1.1.1.158 | WP_000894417.1 or HPSJM_RS06955 | -
UDP-N-acetylmuramoyl-L-alanine synthetase | L-alanine + ATP + UDP-N-acetylmuramate => ADP + proton + hydrogenphosphate + UDP-N-acetylmuramoyl-L-alanine | cytoplasm | 6.3.2.8 | HPSJM_RS03040 or WP_000897514.1 | -
UDP-N-acetylmuramoyl-L-alanyl-D-glutamate synthetase | ATP + D-Glutamate + UDP-N-acetylmuramoyl-L-alanine => ADP + proton + hydrogenphosphate + UDP-N-acetylmuramoyl-L-alanyl-D-glutamate | cytoplasm | 6.3.2.9 | WP_000703497.1 or HPSJM_RS02370 | -
UDP-N-acetylmuramoyl-L-alanyl-D-glutamate:L-lysine ligase | ATP + L-lysine + UDP-N-acetylmuramoyl-L-alanyl-D-glutamate <=> ADP + proton + hydrogenphosphate + UDP-N-acetylmuramoyl-L-alanyl-alpha-D-glutamyl-L-lysine | cytoplasm | - | WP_000816590.1 or HPSJM_RS03710 | -
UDP-N-acetylmuramoyl-L-alanyl-D-glutamyl-meso-2,6-diaminopimelate synthetase | meso-2,6-Diaminoheptanedioate + ATP + UDP-N-acetylmuramoyl-L-alanyl-D-glutamate => ADP + proton + hydrogenphosphate + UDP-N-acetylmuramoyl-L-alanyl-D-gamma-glutamyl-meso-2,6-diaminopimelate | cytoplasm | 6.3.2.13 | HPSJM_RS07360 | -
UDP-N-acetylmuramoyl-L-alanyl-D-glutamyl-meso-2,6-diaminopimeloyl-D-alanyl-D-alanine synthetase | D-Alanyl-D-alanine + ATP + UDP-N-acetylmuramoyl-L-alanyl-D-gamma-glutamyl-meso-2,6-diaminopimelate => ADP + proton + hydrogenphosphate + UDP-N-acetylmuramoyl-L-alanyl-D-glutamyl-meso-2,6-diaminopimeloyl-D-alanyl-D-alanine | cytoplasm | 6.3.2.15 | - | -
phospho-N-acetylmuramoyl-pentapeptide-transferase (meso-2,6-diaminopimelate) | Undecaprenyl phosphate + UDP-N-acetylmuramoyl-L-alanyl-D-glutamyl-meso-2,6-diaminopimeloyl-D-alanyl-D-alanine => Undecaprenyl-diphospho-N-acetylmuramoyl-L-alanyl-D-glutamyl-meso-2,6-diaminopimeloyl-D-alanyl-D-alanine + UMP | cytoplasm | 2.7.8.13 | HPSJM_RS02365 or WP_013356367.1 | -
UDP-N-acetylglucosamine-N-acetylmuramyl-(pentapeptide)pyrophosphoryl-undecaprenol N-acetylglucosamine transferase | UDP-N-acetyl-alpha-D-glucosamine(2-) + Undecaprenyl-diphospho-N-acetylmuramoyl-L-alanyl-D-glutamyl-meso-2,6-diaminopimeloyl-D-alanyl-D-alanine => proton + Undecaprenyl-diphospho-N-acetylmuramoyl-(N-acetylglucosamine)-L-ala-D-glu-meso-2,6-diaminopimeloyl-D-ala-D-ala + UDP | cytoplasm | 2.4.1.227 | HPSJM_RS05540 or WP_000666601.1 | -
glutamine synthetase (uaagmda) | ATP + Ammonium + Undecaprenyl-diphospho-N-acetylmuramoyl-(N-acetylglucosamine)-L-ala-D-glu-meso-2,6-diaminopimeloyl-D-ala-D-ala => ADP + proton + hydrogenphosphate + Undecaprenyl-diphospho-N-acetylmuramoyl-(N-acetylglucosamine)-L-alanyl-D-glutaminyl-meso-2,6-diaminopimeloyl-D-alanyl-D-alanine | cytoplasm | 6.3.1.2 | HPSJM_RS02595 | -
Peptidoglycan subunit synthesis | Peptidoglycan polymer (n-1 subunits) + proton + Undecaprenyl-diphospho-N-acetylmuramoyl-(N-acetylglucosamine)-L-ala-D-glu-meso-2,6-diaminopimeloyl-D-ala-D-ala => Peptidoglycan polymer (n subunits) + Carbon dioxide + Undecaprenyl diphosphate | cytoplasm | - | HPSJM_RS02905 | -
undecaprenyl-diphosphatase | Water + Undecaprenyl diphosphate => proton + hydrogenphosphate + Undecaprenyl phosphate | cytoplasm | 3.6.1.27 | - | -
UDP-N-acetylglucosamine:undecaprenylphosphate N-acetylglucosamine -1-phosphate transferase | UDP-N-acetyl-alpha-D-glucosamine(2-) + Undecaprenyl phosphate => UMP + Undecaprenyl diphospho N-acetyl-glucosamine | cytoplasm | 2.7.8.33 | HPSJM_RS07870 | -
phospho-N-acetylmuramoyl-pentapeptide-transferase (gamma-glutamate) | UDP-N-acetylmuramoyl-L-alanyl-gamma-D-glutamyl-L-lysyl-D-alanyl-D-alanine + Undecaprenyl phosphate => Undecaprenyl-diphospho-N-acetylmuramoyl-L-alanyl-gamma-D-glutamyl-L-lysyl-D-alanyl-D-alanine + UMP | cytoplasm | 2.7.8.13 | HPSJM_RS02365 or WP_013356367.1 | -
UDP-N-acetylglucosamine-N-acetylmuramyl-(pentapeptide)pyrophosphoryl-undecaprenol N-acetylglucosamine transferase | Undecaprenyl-diphospho-N-acetylmuramoyl-L-alanyl-gamma-D-glutamyl-L-lysyl-D-alanyl-D-alanine + UDP-N-acetyl-alpha-D-glucosamine(2-) => proton + Undecaprenyl-diphospho-N-acetylmuramoyl-(N-acetylglucosamine)-L-alanyl-gamma-D-glutamyl-L-lysyl-D-alanyl-D-alanine + UDP | cytoplasm | 2.4.1.227 | HPSJM_RS05540 or WP_000666601.1 | -
glutamine synthetase (uaaGgla) | ATP + Ammonium + Undecaprenyl-diphospho-N-acetylmuramoyl-(N-acetylglucosamine)-L-alanyl-gamma-D-glutamyl-L-lysyl-D-alanyl-D-alanine => ADP + proton + hydrogenphosphate + Undecaprenyl-diphospho-N-acetylmuramoyl-(N-acetylglucosamine)-L-alanyl-D-isoglutaminyl-L-lysyl-D-alanyl-D-alanine | cytoplasm | 6.3.1.2 | HPSJM_RS02595 | -
Undecaprenyl diphosphate synthase | Farnesyl diphosphate + 8 Isopentenyl diphosphate => 8 Diphosphate + Undecaprenyl diphosphate | cytoplasm | 2.5.1.31 | HPSJM_RS05900 | -
URFGTT | 2-Octaprenyl-6-methoxy-1,4-benzoquinone + S-Adenosyl-L-methionine => 2-Octaprenyl-3-methyl-6-methoxy-1,4-benzoquinone + S-Adenosyl-L-homocysteine + proton | cytoplasm | 2.1.1.- | 765962.4.1518_13.peg | -

Genes: HPSJM_RS07870, WP_000816590.1, HPSJM_RS03710, WP_013356367.1, HPSJM_RS02365, HPSJM_RS05310, WP_000893878.1, 765962.4.691_5_4.peg, HPSJM_RS02595, WP_041199414.1, HPSJM_RS07440, HPSJM_RS01035, HPSJM_RS02905, 765962.4.1277_3.peg, 765962.4.85_3.peg, HPSJM_RS07360, HPSJM_RS05540, WP_000666601.1, WP_000703497.1, HPSJM_RS02370, HPSJM_RS03040, WP_000897514.1, WP_000894417.1, HPSJM_RS06955, HPSJM_RS05900, 765962.4.1518_13.peg

Subsystem: Cell wall biosynthesis